Model Exported from COBRA Toolbox (emilpaulitz/PCM): MetaCyc:Rubisco shunt
Organism: an organism or community that the file does not name
8 reactions and 15 genes.

reaction | equation | compartment | EC | gene rule | PMID
R00658: 2-phospho-D-glycerate hydro-lyase (phosphoenolpyruvate-forming) | 2-Phosphoglycerate ⇌ H2O, water + Phosphoenolpyruvate | chloroplast | 4.2.1.11 | ATJea_1G66370 | -
RBC_h: RuBisCO | H2O, water + CO2, carbon dioxide + Ribulose 1,5-bisphosphate → 2 H+, proton + 2 3-Phosphoglycerate + rubisco carboxylation/oxygenation constraint | chloroplast | 4.1.1.39 | (ATJea_1G59840 and AtCg00490) or (ATJea_5G38140 and AtCg00490) or (ATJea_5G38150 and AtCg00490) | -
R01067: D-Fructose 6-phosphate:D-glyceraldehyde-3-phosphate glycolaldehyde transferase | D-Fructose 6-phosphate + Glyceraldehyde 3-phosphate ⇌ 2 H+, proton + Xylulose 5-phosphate + Erythrose 4-phosphate | chloroplast | 2.2.1.1 | ATJea_2G44300 or ATJea_3G55870 | -
R08575: sedoheptulose-7-phosphate:D-glyceraldehyde-3-phosphate glyceronetransferase | 2 H+, proton + Glyceraldehyde 3-phosphate + Sedoheptulose 7-phosphate ⇌ D-Fructose 6-phosphate + Erythrose 4-phosphate | chloroplast | 2.2.1.2 | ATJea_5G21320 | -
PyrK_h: Pyr kinase | Adenosine 5-diphosphate + Phosphoenolpyruvate + H+, proton → Adenosine 5-triphosphate + Pyruvate | chloroplast | 2.7.1.40 | (ATJea_1G38950 and ATJea_3G32150) or (ATJea_3G32150 and ATJea_5G51780) | -
Ru5PK_h: Ru5P kinase | Adenosine 5-triphosphate + Ribulose 5-phosphate → Adenosine 5-diphosphate + H+, proton + Ribulose 1,5-bisphosphate | chloroplast | 2.7.1.19 | ATJea_1G38550 | -
R01529: D-Ribulose-5-phosphate 3-epimerase | Ribulose 5-phosphate ⇌ Xylulose 5-phosphate | chloroplast | 5.1.3.1 | ATJea_5G60170 | -
R01518: D-phosphoglycerate 2,3-phosphomutase | 2-Phosphoglycerate ⇌ 3-Phosphoglycerate | chloroplast | 5.4.2.11, 5.4.2.12 | ATJea_1G30580 or ATJea_1G70230 | -